Fatty acid biosynthesis in Aquifex aeolicus (strain VF5)
Subsystem of Path2Models BMID000000141549, a genome-scale metabolic model of Aquifex aeolicus (strain VF5). It holds 44 reactions and 12 genes.
The model assigns no subsystems; reactions are grouped by the KEGG pathway of their KEGG reaction, so a group may be only a fragment of its pathway. Arrows are two-way because the pipeline did not curate directions.

1. R07765 (MNXR1839_i), EC 1.3.1.93
   H(+) + NADH(2-) + (2E)-Octadecenoyl-[acp] <=> Octadecanoyl-[acyl-carrier protein] + NAD(+)  (intracellular)
   Genes: aq_1552

2. Hexadecanoyl-[acyl-carrier protein]:malonyl-CoA C-acyltransferase(decarboxylating, oxoacyl- and enoyl-reducing) (MNXR1835_i), EC 1.3.1.9, 2.3.1.86
   H(+) + NADH(2-) + trans-Hexadec-2-enoyl-[acp] <=> NAD(+) + palmitoyl-[acyl-carrier protein]  (intracellular)
   Genes: aq_1552

3. R07762 (MNXR36453_i), EC 2.3.1.179, 2.3.1.199, 2.3.1.41
   CO(2) + 3-Oxostearoyl-[acp] + holo-[acyl-carrier protein] <=> carboxyacetyl-[acyl-carrier protein] + palmitoyl-[acyl-carrier protein]  (intracellular)
   Genes: aq_1717

4. Hexadecanoyl-[acyl-carrier protein:malonyl-CoA C-acyltransferase(decarboxylating, oxoacyl- and enoyl-reducing and thioester-hydrolysing) (MNXR1836_i), EC 1.3.1.10, 2.3.1.85
   H(+) + trans-Hexadec-2-enoyl-[acp] + NADPH <=> NADP(+) + palmitoyl-[acyl-carrier protein]  (intracellular)
   Genes: aq_1552

5. R07763 (MNXR192_i), EC 1.1.1.100
   H(+) + 3-Oxostearoyl-[acp] + NADPH <=> 3-Hydroxyoctadecanoyl-[acp] + NADP(+)  (intracellular)
   Genes: aq_1716

6. R07764 (MNXR148_i), EC 4.2.1.134
   H2O + (2E)-Octadecenoyl-[acp] <=> 3-Hydroxyoctadecanoyl-[acp]  (intracellular)
   Genes: aq_056

7. (3R)-3-Hydroxypalmitoyl-[acyl-carrier-protein]:NADP+ oxidoreductase (MNXR190_i), EC 1.1.1.100, 2.3.1.85, 2.3.1.86
   H(+) + 3-oxopalmitoyl-[acyl-carrier protein] + NADPH <=> (3R)-3-Hydroxypalmitoyl-[acyl-carrier protein] + NADP(+)  (intracellular)
   Genes: aq_1716

8. (3R)-3-Hydroxypalmitoyl-[acyl-carrier-protein] hydro-lyase (MNXR146_i), EC 2.3.1.85, 2.3.1.86, 4.2.1.59, 4.2.1.61
   H2O + trans-Hexadec-2-enoyl-[acp] <=> (3R)-3-Hydroxypalmitoyl-[acyl-carrier protein]  (intracellular)
   Genes: aq_056

9. (3R)-3-Hydroxytetradecanoyl-[acyl-carrier-protein]:NADP+ oxidoreductase (MNXR188_i), EC 1.1.1.100, 2.3.1.85, 2.3.1.86
   H(+) + 3-Oxotetradecanoyl-[acp] + NADPH <=> (3R)-3-Hydroxytetradecanoyl-[acyl-carrier protein] + NADP(+)  (intracellular)
   Genes: aq_1716

10. (3R)-3-Hydroxypalmitoyl-[acyl-carrier-protein] hydro-lyase (MNXR144_i), EC 2.3.1.85, 2.3.1.86, 4.2.1.59, 4.2.1.61
   H2O + trans-Tetradec-2-enoyl-[acp] <=> (3R)-3-Hydroxytetradecanoyl-[acyl-carrier protein]  (intracellular)
   Genes: aq_056

11. (3R)-3-Hydroxydodecanoyl-[acyl-carrier-protein]:NADP+ oxidoreductase (MNXR186_i), EC 1.1.1.100, 2.3.1.85, 2.3.1.86
   H(+) + 3-Oxododecanoyl-[acp] + NADPH <=> (R)-3-Hydroxydodecanoyl-[acp] + NADP(+)  (intracellular)
   Genes: aq_1716

12. (3R)-3-Hydroxybutanoyl-[acyl-carrier-protein] hydro-lyase (MNXR142_i), EC 2.3.1.85, 2.3.1.86, 4.2.1.58, 4.2.1.59, 4.2.1.60, 4.2.1.61
   H2O + trans-Dodec-2-enoyl-[acp] <=> (R)-3-Hydroxydodecanoyl-[acp]  (intracellular)
   Genes: aq_056

13. (3R)-3-Hydroxydecanoyl-[acyl-carrier-protein]:NADP+ oxidoreductase (MNXR185_i), EC 1.1.1.100, 2.3.1.85, 2.3.1.86
   H(+) + 3-Oxodecanoyl-[acp] + NADPH <=> (3R)-3-Hydroxydecanoyl-[acyl-carrier protein] + NADP(+)  (intracellular)
   Genes: aq_1716

14. (3R)-3-Hydroxybutanoyl-[acyl-carrier-protein] hydro-lyase (MNXR141_i), EC 2.3.1.85, 2.3.1.86, 4.2.1.58, 4.2.1.59, 4.2.1.60, 4.2.1.61
   H2O + trans-Dec-2-enoyl-[acp] <=> (3R)-3-Hydroxydecanoyl-[acyl-carrier protein]  (intracellular)
   Genes: aq_056

15. (3R)-3-Hydroxyoctanoyl-[acyl-carrier-protein]:NADP+ oxidoreductase (MNXR196_i), EC 1.1.1.100, 2.3.1.85, 2.3.1.86
   H(+) + 3-Oxooctanoyl-[acp] + NADPH <=> (3R)-3-Hydroxyoctanoyl-[acyl-carrier protein] + NADP(+)  (intracellular)
   Genes: aq_1716

16. (3R)-3-Hydroxybutanoyl-[acyl-carrier-protein] hydro-lyase (MNXR152_i), EC 2.3.1.85, 2.3.1.86, 4.2.1.58, 4.2.1.59, 4.2.1.61
   H2O + trans-Oct-2-enoyl-[acp] <=> (3R)-3-Hydroxyoctanoyl-[acyl-carrier protein]  (intracellular)
   Genes: aq_056

17. (3R)-3-Hydroxyhexanoyl-[acyl-carrier-protein]:NADP+ oxidoreductase (MNXR195_i), EC 1.1.1.100, 2.3.1.85, 2.3.1.86
   H(+) + 3-Oxohexanoyl-[acp] + NADPH <=> (R)-3-Hydroxyhexanoyl-[acp] + NADP(+)  (intracellular)
   Genes: aq_1716

18. (3R)-3-Hydroxybutanoyl-[acyl-carrier-protein] hydro-lyase (MNXR151_i), EC 2.3.1.85, 2.3.1.86, 4.2.1.58, 4.2.1.59
   H2O + trans-Hex-2-enoyl-[acp] <=> (R)-3-Hydroxyhexanoyl-[acp]  (intracellular)
   Genes: aq_056

19. (3R)-3-Hydroxybutanoyl-[acyl-carrier protein]:NADP+ oxidoreductase (MNXR15709_i), EC 1.1.1.100, 2.3.1.85, 2.3.1.86
   H(+) + acetoacetyl-[acyl-carrier protein] + NADPH <=> NADP(+) + (3R)-3-Hydroxybutanoyl-[acyl-carrier protein]  (intracellular)
   Genes: aq_1716

20. (3R)-3-Hydroxybutanoyl-[acyl-carrier-protein] hydro-lyase (MNXR7646_i), EC 4.2.1.58, 4.2.1.59
   H2O + But-2-enoyl-[acyl-carrier protein] <=> (3R)-3-Hydroxybutanoyl-[acyl-carrier protein]  (intracellular)
   Genes: aq_056

21. Tetradecanoyl-[acyl-carrier protein]:malonyl-CoA C-acyltransferase(decarboxylating, oxoacyl- and enoyl-reducing and thioester-hydrolysing) (MNXR1832_i), EC 1.3.1.10, 2.3.1.85
   H(+) + trans-Tetradec-2-enoyl-[acp] + NADPH <=> NADP(+) + myristoyl-[acyl-carrier protein]  (intracellular)
   Genes: aq_1552

22. Tetradecanoyl-[acyl-carrier protein]:malonyl-[acyl-carrier-protein] C-acyltransferase (decarboxylating) (MNXR36129_i), EC 2.3.1.179, 2.3.1.180, 2.3.1.41, 2.3.1.85, 2.3.1.86
   CO(2) + 3-oxopalmitoyl-[acyl-carrier protein] + holo-[acyl-carrier protein] <=> carboxyacetyl-[acyl-carrier protein] + myristoyl-[acyl-carrier protein]  (intracellular)
   Genes: aq_1717

23. Acyl-[acyl-carrier-protein]:malonyl-[acyl-carrier-protein] C-acyltransferase (decarboxylating) (MNXR36022_i), EC 2.3.1.179, 2.3.1.180, 2.3.1.41, 2.3.1.85, 2.3.1.86
   acetyl-[acyl-carrier protein] + carboxyacetyl-[acyl-carrier protein] <=> acetoacetyl-[acyl-carrier protein] + CO(2) + holo-[acyl-carrier protein]  (intracellular)
   Genes: aq_1099 or aq_1717

24. acetyl-CoA:[acyl-carrier-protein] S-acetyltransferase (MNXR35617_i), EC 2.3.1.179, 2.3.1.180, 2.3.1.38, 2.3.1.41, 2.3.1.85, 2.3.1.86
   CoA + acetyl-[acyl-carrier protein] <=> acetyl-CoA(4-) + holo-[acyl-carrier protein]  (intracellular)
   Genes: aq_1099

25. dodecanoyl-[acyl-carrier-protein]:malonyl-[acyl-carrier-protein] C-acyltransferase (decarboxylating) (MNXR54913_i), EC 2.3.1.179, 2.3.1.180, 2.3.1.41, 2.3.1.85, 2.3.1.86
   CO(2) + 3-Oxotetradecanoyl-[acp] + holo-[acyl-carrier protein] <=> carboxyacetyl-[acyl-carrier protein] + a dodecanoyl-[acp]  (intracellular)
   Genes: aq_1717

26. Dodecanoyl-[acyl-carrier protein]:malonyl-CoA C-acyltransferase(decarboxylating, oxoacyl- and enoyl-reducing) (MNXR55308_i), EC 1.3.1.9, 2.3.1.86
   H(+) + NADH(2-) + trans-Dodec-2-enoyl-[acp] <=> a dodecanoyl-[acp] + NAD(+)  (intracellular)
   Genes: aq_1552

27. Dodecanoyl-[acyl-carrier protein]: malonyl-CoA C-acyltransferase(decarboxylating, oxoacyl- and enoyl-reducing and thioester-hydrolysing) (MNXR55309_i), EC 1.3.1.10, 2.3.1.85
   H(+) + trans-Dodec-2-enoyl-[acp] + NADPH <=> NADP(+) + a dodecanoyl-[acp]  (intracellular)
   Genes: aq_1552

28. Dodecanoyl-[acyl-carrier-protein] hydrolase (MNXR36855_i), EC 3.1.2.14, 3.1.2.21
   H2O + a dodecanoyl-[acp] <=> H(+) + laurate + holo-[acyl-carrier protein]  (intracellular)

29. Decanoyl-[acyl-carrier protein]:malonyl-[acyl-carrier-protein] C-acyltransferase (decarboxylating) (MNXR36128_i), EC 2.3.1.179, 2.3.1.180, 2.3.1.41, 2.3.1.85, 2.3.1.86
   CO(2) + 3-Oxododecanoyl-[acp] + holo-[acyl-carrier protein] <=> decanoyl-[acyl-carrier protein] + carboxyacetyl-[acyl-carrier protein]  (intracellular)
   Genes: aq_1717

30. Decanoyl-[acyl-carrier protein]:malonyl-CoA C-acyltransferase(decarboxylating, oxoacyl- and enoyl-reducing) (MNXR1825_i), EC 1.3.1.9, 2.3.1.86
   H(+) + NADH(2-) + trans-Dec-2-enoyl-[acp] <=> decanoyl-[acyl-carrier protein] + NAD(+)  (intracellular)
   Genes: aq_1552

31. Decanoyl-[acyl-carrier protein]:malonyl-CoA C-acyltransferase(decarboxylating, oxoacyl- and enoyl-reducing and thioester-hydrolysing) (MNXR1826_i), EC 1.3.1.10, 2.3.1.85
   H(+) + trans-Dec-2-enoyl-[acp] + NADPH <=> decanoyl-[acyl-carrier protein] + NADP(+)  (intracellular)
   Genes: aq_1552

32. Octanoyl-[acyl-carrier protein]:malonyl-CoA C-acyltransferase(decarboxylating, oxoacyl- and enoyl-reducing and thioester-hydrolysing) (MNXR1848_i), EC 1.3.1.10, 2.3.1.85
   H(+) + trans-Oct-2-enoyl-[acp] + NADPH <=> NADP(+) + octanoyl-[acyl-carrier protein]  (intracellular)
   Genes: aq_1552

33. Hexanoyl-[acyl-carrier protein]:oxoacyl- and enoyl-reducing and thioester-hydrolysing) (MNXR1846_i), EC 1.3.1.10, 2.3.1.85
   H(+) + trans-Hex-2-enoyl-[acp] + NADPH <=> Hexanoyl-[acp] + NADP(+)  (intracellular)
   Genes: aq_1552

34. hexanoyl-[acyl-carrier protein]:malonyl-[acyl-carrier-protein] C-acyltransferase (decarboxylating) (MNXR36126_i), EC 2.3.1.179, 2.3.1.180, 2.3.1.41, 2.3.1.85, 2.3.1.86
   CO(2) + 3-Oxooctanoyl-[acp] + holo-[acyl-carrier protein] <=> carboxyacetyl-[acyl-carrier protein] + Hexanoyl-[acp]  (intracellular)
   Genes: aq_1717

35. Hexanoyl-[acyl-carrier protein]:malonyl-CoA C-acyltransferase(decarboxylating, oxoacyl- and enoyl-reducing) (MNXR1845_i), EC 1.3.1.9, 2.3.1.86
   H(+) + NADH(2-) + trans-Hex-2-enoyl-[acp] <=> Hexanoyl-[acp] + NAD(+)  (intracellular)
   Genes: aq_1552

36. Tetradecanoyl-[acyl-carrier protein]:malonyl-CoA C-acyltransferase(decarboxylating, oxoacyl- and enoyl-reducing) (MNXR1831_i), EC 1.3.1.9, 2.3.1.86
   H(+) + NADH(2-) + trans-Tetradec-2-enoyl-[acp] <=> myristoyl-[acyl-carrier protein] + NAD(+)  (intracellular)
   Genes: aq_1552

37. Octanoyl-[acyl-carrier protein]:malonyl-CoA C-acyltransferase(decarboxylating, oxoacyl- and enoyl-reducing) (MNXR1847_i), EC 1.3.1.9, 2.3.1.86
   H(+) + NADH(2-) + trans-Oct-2-enoyl-[acp] <=> NAD(+) + octanoyl-[acyl-carrier protein]  (intracellular)
   Genes: aq_1552

38. Butyryl-[acyl-carrier protein]:malonyl-CoA C-acyltransferase(decarboxylating, oxoacyl- and enoyl-reducing) (MNXR1843_i), EC 1.3.1.9, 2.3.1.86
   H(+) + NADH(2-) + But-2-enoyl-[acyl-carrier protein] <=> Butyryl-[acp] + NAD(+)  (intracellular)
   Genes: aq_1552

39. butyryl-[acyl-carrier protein]:malonyl-[acyl-carrier-protein] C-acyltransferase (decarboxylating) (MNXR36125_i), EC 2.3.1.179, 2.3.1.180, 2.3.1.41, 2.3.1.85, 2.3.1.86
   CO(2) + 3-Oxohexanoyl-[acp] + holo-[acyl-carrier protein] <=> carboxyacetyl-[acyl-carrier protein] + Butyryl-[acp]  (intracellular)
   Genes: aq_1717

40. Butyryl-[acyl-carrier protein]:malonyl-CoA C-acyltransferase(decarboxylating, oxoacyl- and enoyl-reducing and thioester-hydrolysing) (MNXR1844_i), EC 1.3.1.10
   H(+) + But-2-enoyl-[acyl-carrier protein] + NADPH <=> Butyryl-[acp] + NADP(+)  (intracellular)
   Genes: aq_1552

41. Octanoyl-[acyl-carrier protein]:malonyl-[acyl-carrier-protein] C-acyltransferase (decarboxylating) (MNXR36127_i), EC 2.3.1.179, 2.3.1.180, 2.3.1.41, 2.3.1.85, 2.3.1.86
   CO(2) + 3-Oxodecanoyl-[acp] + holo-[acyl-carrier protein] <=> carboxyacetyl-[acyl-carrier protein] + octanoyl-[acyl-carrier protein]  (intracellular)
   Genes: aq_1717

42. Malonyl-CoA:[acyl-carrier-protein] S-malonyltransferase (MNXR35619_i), EC 2.3.1.0, 2.3.1.39, 2.3.1.85, 2.3.1.86
   CoA + carboxyacetyl-[acyl-carrier protein] <=> malonyl-CoA(5-) + holo-[acyl-carrier protein]  (intracellular)
   Genes: aq_892

43. Acetyl-CoA:carbon-dioxide ligase (ADP-forming) (MNXR358_i), EC 6.4.1.2
   H(+) + malonyl-CoA(5-) + ADP + phosphate <=> acetyl-CoA(4-) + ATP + bicarbonate  (intracellular)
   Genes: aq_1206 or aq_1363 or aq_1664 or aq_445

44. Palmitate:CoA ligase (AMP-forming) (MNXR2003_i), EC 6.2.1.12, 6.2.1.3
   diphosphate(3-) + AMP + palmitoyl-CoA <=> palmitate + CoA + ATP  (intracellular)
   Genes: aq_999 or MetaCyc_GJBH_715_MONOMER

Genes: aq_1552, aq_056, aq_1717, aq_1716, aq_1099, aq_892, aq_999, MetaCyc_GJBH_715_MONOMER, aq_1206, aq_1363, aq_1664, aq_445